AGORA2 Enterococcus faecium VAN 219: Bile acid metabolism
Organism: Enterococcus faecium VAN 219
4 reactions and 2 genes.

- glycochenodeoxycholate + H2O => chenodeoxycholate + Glycine + H+ in the extracellular space. Glycochenodeoxycholate hydrolysis by bile salt hydrolase (EC 3.5.1.24), encoded by 1157466.3.1472.peg or 1157466.3.1701.peg.
- glycocholate + H2O => Cholate + Glycine + H+ in the extracellular space. Glycocholate hydrolysis by bile salt hydrolase (EC 3.5.1.24), encoded by 1157466.3.1472.peg or 1157466.3.1701.peg.
- H2O + taurochenodeoxycholate => chenodeoxycholate + H+ + Taurine in the extracellular space. Taurochenodeoxycholate hydrolysis by bile salt hydrolase (EC 3.5.1.24, EC 3.5.1.74), encoded by 1157466.3.1472.peg or 1157466.3.1701.peg.
- H2O + taurocholate => Cholate + H+ + Taurine in the extracellular space. Taurocholate hydrolysis by bile salt hydrolase (EC 3.5.1.24), encoded by 1157466.3.1472.peg or 1157466.3.1701.peg.

Genes: 1157466.3.1472.peg, 1157466.3.1701.peg